One subsystem of SRR9220135.asm1 (Gibbons-Lab/2021_microbiome_course_data), a genome-scale metabolic model of an organism or community that the file does not name: 6 reactions and 4 genes.
The model file names no subsystems; reactions are grouped by the subsystem or pathway that their identifiers have in BiGG, VMH, KEGG or MetaCyc, so a group may be only a fragment of its pathway.

1. HMEDS
   2-C-methyl-D-erythritol 2,4-cyclodiphosphate + 2 Reduced ferredoxin -> 2 Oxidized ferredoxin + H2O + Hmbpp c  (cytosol)
   Genes: k141_151_62

2. HMEDR
   2 H+ + Hmbpp c + NADH -> H2O + Isopentenyl diphosphate + NAD+  (cytosol)
   Genes: k141_308_82

3. Decaprenyl synthase, EC 2.5.1.91
   Farnesyl diphosphate + 7 Isopentenyl diphosphate -> All trans Decaprenyl diphosphate + 7 Diphosphate  (cytosol)
   Genes: k141_35_39 or k141_69_36

4. Undecaprenyl-diphosphate synthase
   All trans Decaprenyl diphosphate + Isopentenyl diphosphate + H+ -> Diphosphate + Undecaprenyl diphosphate  (cytosol)
   Genes: k141_35_39

5. IPDPUDCT
   Geranylgeranyl diphosphate + 7 Isopentenyl diphosphate + H+ -> 7 Diphosphate + Undecaprenyl diphosphate  (cytosol)
   Genes: k141_35_39

6. 2C-methyl-D-erythritol 2,4 cyclodiphosphate dehydratase
   2-C-methyl-D-erythritol 2,4-cyclodiphosphate + H+ -> 1-hydroxy-2-methyl-2-(E)-butenyl 4-diphosphate + H2O  (cytosol)
   Genes: k141_151_62

Subsystem: Polyprenyl Metabolism